One subsystem of blankName (saracardoso/Metabolic_Models), a genome-scale metabolic model of Homo sapiens: 38 reactions and 12 genes.

- FAD + heneicosanoyl-CoA → (2E)-heneicosenoyl-CoA + FADH2 in the mitochondria. MAR03170 (EC 1.3.8.7, 1.3.8.8, 1.3.8.9, 1.3.99.-), encoded by ACADVL or ACADL or ACADM or ACAD9.
- (2E)-heneicosenoyl-CoA + H2O → 3-hydroxyheneicosanoyl-CoA in the mitochondria. MAR03171 (EC 4.2.1.17), encoded by HADHA and EHHADH and ECHS1.
- 3-hydroxyheneicosanoyl-CoA + NAD+ → 3-oxoheneicosanoyl-CoA + H+ + NADH in the mitochondria. MAR03172 (EC 1.1.1.35, 1.1.1.211), encoded by HSD17B10 and HADHA and HADH.
- 3-oxoheneicosanoyl-CoA + CoA → acetyl-CoA + nonadecanoyl-CoA in the mitochondria. MAR03173 (EC 2.3.1.16, 1.1.1.211), encoded by HADHA and HADHB and ACAA2.
- FAD + nonadecanoyl-CoA → (2E)-nonadecenoyl-CoA + FADH2 in the mitochondria. MAR03174 (EC 1.3.8.7, 1.3.8.8, 1.3.8.9, 1.3.99.-), encoded by ACADVL or ACADL or ACADM or ACAD9.
- (2E)-nonadecenoyl-CoA + H2O → 3-hydroxynonadecanoyl-CoA in the mitochondria. MAR03175 (EC 4.2.1.17), encoded by HADHA and EHHADH and ECHS1.
- 3-hydroxynonadecanoyl-CoA + NAD+ → 3-oxononadecanoyl-CoA + H+ + NADH in the mitochondria. MAR03176 (EC 1.1.1.35, 1.1.1.211), encoded by HSD17B10 and HADHA and HADH.
- 3-oxononadecanoyl-CoA + CoA → acetyl-CoA + heptadecanoyl-CoA in the mitochondria. MAR03177 (EC 2.3.1.16, 1.1.1.211), encoded by HADHA and HADHB and ACAA2.
- FAD + heptadecanoyl-CoA → (2E)-heptadecenoyl-CoA + FADH2 in the mitochondria. MAR03178 (EC 1.3.8.7, 1.3.8.8, 1.3.8.9, 1.3.99.-), encoded by ACADVL or ACADL or ACADM or ACAD9.
- (2E)-heptadecenoyl-CoA + H2O → 3-hydroxyheptadecanoyl-CoA in the mitochondria. MAR03179 (EC 4.2.1.17), encoded by HADHA and EHHADH and ECHS1.
- 3-hydroxyheptadecanoyl-CoA + NAD+ → 3-oxoheptadecanoyl-CoA + H+ + NADH in the mitochondria. MAR03180 (EC 1.1.1.35, 1.1.1.211), encoded by HSD17B10 and HADHA and HADH.
- 3-oxoheptadecanoyl-CoA + CoA → acetyl-CoA + pentadecanoyl-CoA in the mitochondria. MAR03181 (EC 2.3.1.16, 1.1.1.211), encoded by HADHA and HADHB and ACAA2.
- FAD + pentadecanoyl-CoA → (2E)-pentadecenoyl-CoA + FADH2 in the mitochondria. MAR03182 (EC 1.3.8.7, 1.3.8.8, 1.3.8.9, 1.3.99.-), encoded by ACADVL or ACADL or ACADM or ACAD9.
- (2E)-pentadecenoyl-CoA + H2O → 3-hydroxypentadecanoyl-CoA in the mitochondria. MAR03183 (EC 4.2.1.17), encoded by HADHA and EHHADH and ECHS1.
- 3-hydroxypentadecanoyl-CoA + NAD+ → 3-oxopentadecanoyl-CoA + H+ + NADH in the mitochondria. MAR03184 (EC 1.1.1.35, 1.1.1.211), encoded by HSD17B10 and HADHA and HADH.
- 3-oxopentadecanoyl-CoA + CoA → acetyl-CoA + tridecanoyl-CoA in the mitochondria. MAR03185 (EC 2.3.1.16, 1.1.1.211), encoded by HADHA and HADHB and ACAA2.
- FAD + tridecanoyl-CoA → (2E)-tridecenoyl-CoA + FADH2 in the mitochondria. MAR03186 (EC 1.3.8.7, 1.3.8.8, 1.3.8.9, 1.3.99.-), encoded by ACADVL or ACADL or ACADM or ACAD9.
- (2E)-tridecenoyl-CoA + H2O → 3-hydroxytridecanoyl-CoA in the mitochondria. MAR03187 (EC 4.2.1.17), encoded by HADHA and EHHADH and ECHS1.
- 3-hydroxytridecanoyl-CoA + NAD+ → 3-oxotridecanoyl-CoA + H+ + NADH in the mitochondria. MAR03188 (EC 1.1.1.35, 1.1.1.211), encoded by HSD17B10 and HADHA and HADH.
- 3-oxotridecanoyl-CoA + CoA → acetyl-CoA + undecanoyl-CoA in the mitochondria. MAR03189 (EC 2.3.1.16, 1.1.1.211), encoded by HADHA and HADHB and ACAA2.
- FAD + undecanoyl-CoA → (2E)-undecenoyl-CoA + FADH2 in the mitochondria. MAR03190 (EC 1.3.8.7, 1.3.99.-), encoded by ACADM or ACAD9.
- (2E)-undecenoyl-CoA + H2O → 3-hydroxyundecanoyl-CoA in the mitochondria. MAR03191 (EC 4.2.1.17), encoded by HADHA and EHHADH and ECHS1.
- 3-hydroxyundecanoyl-CoA + NAD+ → 3-oxoundecanoyl-CoA + H+ + NADH in the mitochondria. MAR03192 (EC 1.1.1.35, 1.1.1.211), encoded by HSD17B10 and HADHA and HADH.
- 3-oxoundecanoyl-CoA + CoA → acetyl-CoA + nonanoyl-CoA in the mitochondria. MAR03193 (EC 2.3.1.16, 1.1.1.211), encoded by HADHA and HADHB and ACAA2.
- FAD + nonanoyl-CoA → (2E)-nonenoyl-CoA + FADH2 in the mitochondria. MAR03194 (EC 1.3.8.7, 1.3.99.-), encoded by ACADM or ACAD9.
- (2E)-nonenoyl-CoA + H2O → 3-hydroxynonanoyl-CoA in the mitochondria. MAR03195 (EC 4.2.1.17), encoded by HADHA and EHHADH and ECHS1.
- 3-hydroxynonanoyl-CoA + NAD+ → 3-oxononanoyl-CoA + H+ + NADH in the mitochondria. MAR03196 (EC 1.1.1.35, 1.1.1.211), encoded by HSD17B10 and HADHA and HADH.
- 3-oxononanoyl-CoA + CoA → acetyl-CoA + heptanoyl-CoA in the mitochondria. MAR03197 (EC 2.3.1.16, 1.1.1.211), encoded by HADHA and HADHB and ACAA2.
- FAD + heptanoyl-CoA → (2E)-heptenoyl-CoA + FADH2 in the mitochondria. MAR03198 (EC 1.3.8.7, 1.3.99.-), encoded by ACADM or ACAD9.
- (2E)-heptenoyl-CoA + H2O → 3-hydroxyheptanoyl-CoA in the mitochondria. MAR03199 (EC 4.2.1.17), encoded by HADHA and EHHADH and ECHS1.
- 3-hydroxyheptanoyl-CoA + NAD+ → 3-oxoheptanoyl-CoA + H+ + NADH in the mitochondria. MAR03200 (EC 1.1.1.35, 1.1.1.211), encoded by HSD17B10 and HADHA and HADH.
- 3-oxoheptanoyl-CoA + CoA → acetyl-CoA + pentanoyl-CoA in the mitochondria. MAR03201 (EC 2.3.1.16, 1.1.1.211), encoded by HADHA and HADHB and ACAA2.
- FAD + pentanoyl-CoA → (2E)-pentenoyl-CoA + FADH2 in the mitochondria. MAR03202 (EC 1.3.8.5), encoded by ACADSB.
- (2E)-pentenoyl-CoA + H2O → 3-hydroxypentanoyl-CoA in the mitochondria. MAR03203 (EC 4.2.1.17), encoded by HADHA and EHHADH and ECHS1.
- 3-hydroxypentanoyl-CoA + NAD+ → 3-oxopentanoyl-CoA + H+ + NADH in the mitochondria. MAR03204 (EC 1.1.1.35, 1.1.1.211), encoded by HSD17B10 and HADHA and HADH.
- 3-oxopentanoyl-CoA + CoA → acetyl-CoA + propanoyl-CoA in the mitochondria. MAR03205 (EC 2.3.1.16, 1.1.1.211), encoded by HADHA and HADHB and ACAA2.
- (10Z)-heptadecenoyl-CoA + 7 CoA + 6 FAD + 7 H2O + 7 NAD+ → 7 acetyl-CoA + 6 FADH2 + 7 H+ + 7 NADH + propanoyl-CoA in the mitochondria. MAR03396, no gene assigned. Closed in the default model.
- 9-heptadecenoyl-CoA + 7 CoA + 6 FAD + 7 H2O + 7 NAD+ → 7 acetyl-CoA + 6 FADH2 + 7 H+ + 7 NADH + propanoyl-CoA in the mitochondria. MAR03397, no gene assigned. Closed in the default model.

Genes: ACADVL, ACADL, ACADM, ACAD9, HADHA, EHHADH, ECHS1, HSD17B10, HADH, HADHB, ACAA2, ACADSB

Subsystem: Beta oxidation of odd-chain fatty acids (mitochondrial)